GCA_000018045.1 (dienerlab/2026_strain_course): 2-oxoglutarate decarboxylation to succinyl-CoA
Organism: an organism or community that the file does not name
13 reactions and 11 genes.

1. pyruvate:NAD+ 2-oxidoreductase (CoA-acetylating), EC 1.2.1.104
   Pyruvate + NAD + CoA -> CO2 + NADH + Acetyl-CoA  (cytosol)
   Genes: CP000822_1_2710

2. glycine synthase, EC 1.4.4.2
   NAD + Glycine + Tetrahydrofolate -> CO2 + NH3 + NADH + 5-10-Methylenetetrahydrofolate  (cytosol)
   Genes: CP000822_1_3544 or CP000822_1_3539

3. Dihydrolipoamide:NAD+ oxidoreductase, EC 1.8.1.4
   NAD + Dihydrolipoamide <-> H+ + NADH + Lipoamide  (cytosol)
   Genes: CP000822_1_2518 or CP000822_1_2708 or CP000822_1_3209 or CP000822_1_4114

4. 2-oxoglutarate:[dihydrolipoyllysine-residue succinyltransferase]-lipoyllysine 2-oxidoreductase (decarboxylating, acceptor-succinylating), EC 1.2.4.2
   H+ + 2-Oxoglutarate + Lipoamide -> CO2 + S-Succinyldihydrolipoamide  (cytosol)
   Genes: CP000822_1_2009 or CP000822_1_3211

5. succinyl-CoA:enzyme N6-(dihydrolipoyl)lysine S-succinyltransferase, EC 2.3.1.61
   Succinyl-CoA + Dihydrolipoamide <-> CoA + S-Succinyldihydrolipoamide  (cytosol)
   Genes: CP000822_1_2008 or CP000822_1_3210

6. 3-Carboxy-1-hydroxypropyl-ThPP:lipoamde, EC 1.2.4.2
   3-Carboxy-1-hydroxypropyl-ThPP + Lipoamide <-> TPP + S-Succinyldihydrolipoamide  (cytosol)
   Genes: CP000822_1_2009 or CP000822_1_3211

7. 2-Oxoglutarate:Thiamin diphosphate 2-oxidoreductase(decarboxylating, EC 1.2.4.2
   H+ + TPP + 2-Oxoglutarate -> CO2 + 3-Carboxy-1-hydroxypropyl-ThPP  (cytosol)
   Genes: CP000822_1_2009 or CP000822_1_3211

8. 2-Oxoadipate:lipoamde 2-oxidoreductase(decarboxylating and, EC 1.2.4.2
   H+ + Lipoamide + 2-Oxoadipate -> CO2 + S-Glutaryldihydrolipoamide  (cytosol)
   Genes: CP000822_1_2009 or CP000822_1_3211

9. Glutaryl-CoA:dihydrolipoamide S-succinyltransferase, EC 2.3.1.61
   Dihydrolipoamide + Glutaryl-CoA <-> H+ + CoA + S-Glutaryldihydrolipoamide  (cytosol)
   Genes: CP000822_1_2008 or CP000822_1_3210

10. 2-oxoadipate dehydrogenase complex, EC 1.2.4.2
   H+ + NAD + CoA + 2-Oxoadipate -> CO2 + NADH + Glutaryl-CoA  (cytosol)
   Genes: CP000822_1_2008 or CP000822_1_2009 or CP000822_1_2518 or CP000822_1_2708 or CP000822_1_3209 or CP000822_1_3210 or CP000822_1_3211 or CP000822_1_4114

11. dihydrolipoylprotein:NAD+ oxidoreductase, EC 1.8.1.4
   NAD + Dihydrolipolprotein <-> H+ + NADH + Lipoylprotein  (cytosol)
   Genes: CP000822_1_2518 or CP000822_1_2708 or CP000822_1_3209 or CP000822_1_4114

12. 2-Oxoglutarate dehydrogenase complex, EC 1.2.4.2
   NAD + 2-Oxoglutarate + CoA -> CO2 + NADH + Succinyl-CoA  (cytosol)
   Genes: CP000822_1_2008 or CP000822_1_2009 or CP000822_1_2518 or CP000822_1_2708 or CP000822_1_3209 or CP000822_1_3210 or CP000822_1_3211 or CP000822_1_4114

13. enzyme N6-(dihydrolipoyl)lysine:NAD+ oxidoreductase, EC 1.8.1.4
   NAD + Dihydrolipoamide-E <-> H+ + NADH + Enzyme N6-(lipoyl)lysine  (cytosol)
   Genes: CP000822_1_2518 or CP000822_1_2708 or CP000822_1_3209 or CP000822_1_4114

Genes: CP000822_1_2710, CP000822_1_2009, CP000822_1_3211, CP000822_1_3544, CP000822_1_3539, CP000822_1_2518, CP000822_1_2708, CP000822_1_3209, CP000822_1_4114, CP000822_1_2008, CP000822_1_3210